Exchange and demand reactions in an organism or community that the file does not name
Subsystem of iThom (maureencarey/paradigm), a genome-scale metabolic model of an organism or community that the file does not name. It holds 191 reactions.

Boundary reactions, extracellular, both ways: L-Aspartate; Coprogen; Cu+; Copper; L-Cysteine; Dodecanoate (n-C12:0); Phosphoethanolamine KDO(2)-lipid (A); Iron (Fe3+); Ferrichrome; Fe-enterobactin; Myo-Inositol; Isethionic acid; Potassium; Maltotriose; Maltotetraose; Sodium; (O16 antigen)x4 core oligosaccharide lipid A; Protoheme C34H30FeN4O4; Putrescine; Taurine; Tetradecanoate (n-C14:0); Zinc; H+; Aerobactin; Citrate; Cold adapted KDO(2)-lipid (A); Core oligosaccharide lipid A diphosphate; L-Carnitine; Fe(III)hydroxamate; Enterochelin; Reduced glutathione; IMP; Maltohexaose; Maltopentaose; Magnesium; Manganese; Molybdate; Octadecenoate (n-C18:1); Phosphate; Sulfate; Trehalose; KDO(2)-lipid IV(A); DTTP; H2O; Ergosterol; Hexadecanoate (n-C16:0); Hexadecenoate (n-C16:1); Octadecanoate (n-C18:0); L-Glutamate; Maltose; O2; L-Proline; D-Ribose; Sulfite; Thiamin; Zymosterol; D-Glucose; Sucrose; Spermidine; D-Xylose; Thiosulfate; Maltoheptaose; Calcium; Fe2+; IDP; Cys Gly; ATP; Glycine betaine; Nickel; Cellulose (n=6 repeating units); Mannotetraose; Cellulose (n=4 repeating units); Phosphatidylethanolamine (18:0/18:2(9Z,12Z)); Phosphatidylethanolamine (18:1(11Z)/18:2(9Z,12Z)); Phosphatidylethanolamine (18:1(11Z)/18:3(5Z,9Z,12Z)); Phosphatidylethanolamine (18:1(9Z)/18:1(9Z)); Phosphatidylethanolamine (18:1(9Z)/18:4(5Z,9Z,12Z,15Z)); Phosphatidylglycerophosphate (1-(11Z)-octadecenoyl,2-hexadecanoyl, 18:1(11Z)/16:0); 2,6-Dimethylaniline; Monoethylglycinexylidide; N-Ethylglycine; Diphosphate; Dephospho-CoA; Decanoate (n-C10:0); Butanesulfonate; Choline; (enterobacterial common antigen)x4 core oligosaccharide lipid A; Generic ferrioxamine-Fe-III; Hexanoate (n-C6:0); Core oligosaccharide lipid A; KDO(2)-lipid (A); Octanoate (n-C8:0); Tungstate; Fecosterol; Salmochelin-S4; Salmochelin-S2-Fe-III; Salmochelin-S4-Fe-III; 1' Phosphoethanolamin lipidIVa; Cellobiose; Chromate; 1-Phosphatidyl-D-myo-inositol (1-(9Z)-octadecenoyl,2-hexadecanoyl, 18:1(9Z)/16:0); Phosphatidylethanolamine (18:0/18:1(9Z)); Phosphatidylethanolamine (18:1(9Z)/18:2(9Z,12Z)); Phosphatidylglycerol (1-(11Z)-octadecenoyl,2-hexadecanoyl, 18:1(11Z)/16:0); Phosphatidylglycerol (1-(9Z)-octadecenoyl,2-hexadecanoyl, 18:1(9Z)/16:0); Phosphatidylglycerophosphate (1-(9Z)-octadecenoyl,2-hexadecanoyl, 18:1(9Z)/16:0); N,N-Diethylglycine; Lidocaine; Ferrichrome C24H38FeN9O11; Pantetheine 4'-phosphate; Tetradecenoate (n-C14:1); 4-Amino-4-deoxy-L-arabinose modified core oligosaccharide lipid A; Ferric 2,3-dihydroxybenzoylserine; Episterol; Co2+; Mannobiose (beta-1,4); Phosphatidylethanolamine (18:0/18:3(5Z,9Z,12Z)); Phosphatidylethanolamine (18:0/18:4(5Z,9Z,12Z,15Z)); Phosphatidylethanolamine (18:1(11Z)/18:1(9Z)); Phosphatidylethanolamine (18:1(11Z)/18:4(5Z,9Z,12Z,15Z)); Phosphatidylethanolamine (18:2(9Z,12Z)/18:3(5Z,9Z,12Z)); Ferroxamine C25H46FeN6O8; DTDP; 1,4-alpha-D-glucan; Lanosterol; Chitobiose; 2-(beta-D-Glucosyl)-sn-glycerol; Mannotriose (beta-1,4); 1-Phosphatidyl-D-myo-inositol (1-(11Z)-octadecenoyl,2-hexadecanoyl, 18:1(11Z)/16:0); Phosphatidylethanolamine (18:1(9Z)/18:3(5Z,9Z,12Z)); Periplasmic lipid A binding protein; 1' Phosphoethanolamin lipidIVa; Phosphatidylethanolamine (ditetradecanoyl, n-C14:0); Phosphatidylethanolamine (dihexadecanoyl, n-C16:0); Phosphatidylglycerol (dihexadecanoyl, n-C16:0); Phosphatidylethanolamine (dihexadec-9enoyl, n-C16:1); Phosphatidylglycerophosphate (didodecanoyl, n-C12:0); Phosphatidylglycerol (didodecanoyl, n-C12:0); Phosphatidylglycerophosphate (ditetradec-7-enoyl, n-C14:1); Phosphatidylglycerol (ditetradecanoyl, n-C14:0); Phosphatidylglycerol (dioctadec-11-enoyl, n-C18:1); Heptosyl-glucosyl-heptosyl-heptosyl-kdo2-lipidA; Phosphatidylglycerophosphate (dihexadec-9-enoyl, n-C16:1); Heptosyl-glucosyl-heptosyl-heptosyl-kdo2-lipidA (glucosediamine); Phosphatidylglycerophosphate (dioctadecanoyl, n-C18:0); Phosphatidylserine (dioctadec-11-enoyl, n-C18:1); Phosphatidylserine (ditetradecanoyl, n-C14:0); Phosphatidylserine (dioctadecanoyl, n-C18:0); 1,2-ditetradec-7-enoyl-sn-glycerol 3-phosphate; Phosphatidylserine (didodecanoyl, n-C12:0).
Boundary reactions, extracellular, both ways: Phosphatidylserine (dihexadecanoyl, n-C16:0); 1,2-ditetradecanoyl-sn-glycerol 3-phosphate; 1,2-dihexadecanoyl-sn-glycerol 3-phosphate; 1,2-didodecanoyl-sn-glycerol 3-phosphate; 1,2-dioctadecanoyl-sn-glycerol 3-phosphate; 1,2-dioctadec-11-enoyl-sn-glycerol 3-phosphate; Phosphatidylethanolamine (didodecanoyl, n-C12:0); Phosphatidylethanolamine (dioctadecanoyl, n-C18:0); Phosphatidylethanolamine (dioctadec-11-enoyl, n-C18:1); Phosphatidylglycerol (ditetradec-7-enoyl, n-C14:1); Phosphatidylglycerol (dioctadecanoyl, n-C18:0); Phosphatidylglycerophosphate (ditetradecanoyl, n-C14:0); 1,2-dihexadec-9-enoyl-sn-glycerol 3-phosphate; Phosphatidylethanolamine (ditetradec-7-enoyl, n-C14:1); Phosphatidylglycerol (dihexadec-9-enoyl, n-C16:1); Phosphatidylglycerophosphate (dihexadecanoyl, n-C16:0); Phosphatidylglycerophosphate (dioctadec-11-enoyl, n-C18:1); Phosphatidylserine (ditetradec-7-enoyl, n-C14:1); Phosphatidylserine (dihexadec-9-enoyl, n-C16:1); protein; Seryl-Lysyl-Histidine; Threonyl-Threonyl-Arginine; Nicotinamide adenine dinucleotide; Glutaminyl-Asparaginyl-Glutamine; Leucyl-Leucyl-Tryptophan; Valyl-Leucyl-Phenylalanine; Isoleucyl-Asparaginyl-Histidine; Methionyl-Methionyl-Isoleucine; Isolecyl-Seryl-Arginine; Histidyl-Lysyl-Isoleucine; Lysyl-Tyrosyl-Isoleucine; Beta-1,3/1,4-glucan (Barley, n=1500, Glc beta1->3,4 Glc); Lysyl-Lysyl-Lysine; Glutaminyl-Tyrosyl-Leucine; Histidyl-Lysyl-Valine; Beta-1,3/1,4-glucan (Barley, n=6, Glc beta1->3,4 Glc); Hydrogen peroxide; NMN; AMP; Arginyl-Seryl-Serine; Oxidized glutathione.